Porphyrin metabolism in an organism or community that the file does not name
Subsystem of Model Exported from COBRA Toolbox (emilpaulitz/PCM), a genome-scale metabolic model of an organism or community that the file does not name. It holds 7 reactions and 5 genes.

1. protoheme,NADPH---hemoprotein reductase:oxygen oxidoreductase (alpha-methene-oxidizing, hydroxylating) (R00311_EXP_1), EC 1.14.14.18
   3 O2, oxygen + Heme + 5 H+, proton + 3 [Reduced NADPH---hemoprotein reductase] + 28.605 prot_Q9LQC0 -> 3 H2O, water + CO + Biliverdin + 3 [Oxidized NADPH---hemoprotein reductase] + Fe2+  (chloroplast)
   Genes: At1g58300
   Note: Imported from aragem model, gpr from Uniprot

2. (3Z)-phytochromobilin:ferredoxin oxidoreductase (R03678), EC 1.3.7.4
   4 H+, proton + 2 Reduced ferredoxin + Biliverdin + 0.639659 prot_Q9SR43 -> 2 Oxidized ferredoxin + (3Z)-Phytochromobilin  (chloroplast)
   Genes: At3g09150
   Note: Evidence and GPR from Uniprot or BRENDA

3. protoheme,NADPH---hemoprotein reductase:oxygen oxidoreductase (alpha-methene-oxidizing, hydroxylating) (R00311_EXP_2), EC 1.14.14.18
   3 O2, oxygen + Heme + 5 H+, proton + 3 [Reduced NADPH---hemoprotein reductase] + 28.1545 prot_Q9C9L4 -> 3 H2O, water + CO + Biliverdin + 3 [Oxidized NADPH---hemoprotein reductase] + Fe2+  (chloroplast)
   Genes: At1g69720
   Note: Imported from aragem model, gpr from Uniprot

4. protoheme,NADPH---hemoprotein reductase:oxygen oxidoreductase (alpha-methene-oxidizing, hydroxylating) (R00311_EXP_3), EC 1.14.14.18
   3 O2, oxygen + Heme + 5 H+, proton + 3 [Reduced NADPH---hemoprotein reductase] + 28.3776 prot_O48782 -> 3 H2O, water + CO + Biliverdin + 3 [Oxidized NADPH---hemoprotein reductase] + Fe2+  (chloroplast)
   Genes: At2g26670
   Note: Imported from aragem model, gpr from Uniprot

5. coproporphyrinogen-III:S-adenosyl-L-methionine oxidoreductase(decarboxylating) (R06895), EC 1.3.98.3
   Coproporphyrinogen_III + 2 S-Adenosylmethionine + 0.447002 prot_standard -> 2 L-Methionine + Protoporphyrinogen_IX + 2 5'-Deoxyadenosine + 2 CO2, carbon dioxide  (chloroplast)
   Note: Evidence and GPR from Uniprot or BRENDA

6. pheophorbide-a,ferredoxin:oxygen oxidoreductase (biladiene-forming) (R08921), EC 1.14.15.17
   O2, oxygen + 2 H+, proton + 2 Reduced ferredoxin + Pheophorbide a + 1.58349 prot_Q9FYC2 -> 2 Oxidized ferredoxin + Red chlorophyll catabolite  (chloroplast)
   Genes: At3g44880
   Note: Imported from aragem model, gpr from Uniprot

7. protoheme,reduced ferredoxin:oxygen oxidoreductase (alpha-methene-oxidizing, hydroxylating) (R11579), EC 1.14.15.20
   3 O2, oxygen + Heme + 8 H+, proton + 6 Reduced ferredoxin + 0.447002 prot_standard -> 3 H2O, water + 6 Oxidized ferredoxin + CO + Biliverdin + Fe2+  (chloroplast)
   Note: Imported from aragem model, gpr from Uniprot